Lysine metabolism in Staphylococcus aureus M0102
Subsystem of AGORA2 Staphylococcus aureus M0102, a genome-scale metabolic model of Staphylococcus aureus M0102, version 2.01. It holds 8 reactions and 8 genes.

reaction | equation | compartment | EC | gene rule | PMID
4-hydroxy-tetrahydrodipicolinate synthase | L-Aspartate 4-semialdehyde + Pyruvate <-> 4-hydroxy-tetrahydrodipicolinate + H2O + H+ | cytosol | - | 1157010.3.1233.peg | -
4-hydroxy-tetrahydrodipicolinate reductase | 4-hydroxy-tetrahydrodipicolinate + H+ + NADH <-> H2O + NAD+ + 2,3,4,5-Tetrahydrodipicolinate | cytosol | - | 1157010.3.1234.peg | -
L,L-diaminopimelate aminotransferase (irreversible) | L-glutamate + H2O + H+ + 2,3,4,5-Tetrahydrodipicolinate -> LL-2,6-Diaminoheptanedioate + 2-Oxoglutarate | cytosol | - | 1157010.3.1235.peg | -
diaminopimelate epimerase | LL-2,6-Diaminoheptanedioate <-> meso-2,6-Diaminoheptanedioate | cytosol | 5.1.1.7 | SWO_RS10205 | -
diaminopimelate decarboxylase | meso-2,6-Diaminoheptanedioate + H+ -> CO2 + L-lysine | cytosol | 4.1.1.20 | 1157010.3.1519_21.peg | -
lysine decarboxylase | H+ + L-lysine -> 1,5-Diaminopentane + CO2 | cytosol | 4.1.1.18 | SWO_RS05965 | -
Acetyl-L,L-diaminopimelate aminotransferase | 2-Oxoglutarate + N6-Acetyl-LL-2,6-diaminoheptanedioate <-> N Acetyl L 2 amino 6 oxopimelate + L-glutamate | cytosol | 2.6.1.- | 1157010.3.1236.peg | -
N-acetyl-L,L-diaminopimelate deacetylase irreversible | H2O + N6-Acetyl-LL-2,6-diaminoheptanedioate -> LL-2,6-Diaminoheptanedioate + Acetate | cytosol | - | 1157010.3.1237_18.peg | -

Genes: 1157010.3.1235.peg, 1157010.3.1234.peg, 1157010.3.1233.peg, 1157010.3.1236.peg, 1157010.3.1237_18.peg, 1157010.3.1519_21.peg, SWO_RS10205, SWO_RS05965